One subsystem of Model Exported from COBRA Toolbox (hongzhonglu/yeast_GEM_multi_omics_analysis), a genome-scale metabolic model of Saccharomyces cerevisiae S288C: 27 reactions and 3 genes.

- 1D-myo-inositol 1-phosphate (s_0127) <=> 1D-myo-inositol 1-phosphate (s_0126) in the cytoplasm. 1D-myo-inositol 1-phosphate transport, no gene assigned.
- ADP (s_0394) <=> ADP (s_0395) in the cytoplasm. ADP transport, no gene assigned.
- ATP (s_0434) <=> ATP (s_0435) in the cytoplasm. ATP transport, no gene assigned.
- CO2 (s_0456) <=> CO2 (s_0457) in the cytoplasm. CO2 transport, no gene assigned.
- CoA (s_0529) <=> CoA (s_0530) in the cytoplasm. coenzyme A transport, no gene assigned.
- dolichyl phosphate (s_0645) <=> dolichyl phosphate (s_0646) in the cytoplasm. dolichol phosphate transport, no gene assigned.
- ergosta-5,7,22,24(28)-tetraen-3beta-ol (s_0662) <=> ergosta-5,7,22,24(28)-tetraen-3beta-ol (s_0663) in the cytoplasm. ergosta-5,6,22,24,(28)-tetraen-3beta-ol transport, no gene assigned.
- ergosterol (s_0667) <=> ergosterol (s_0666) in the cytoplasm. ergosterol transport, no gene assigned.
- H+ (s_0794) <=> H+ (s_0795) in the cytoplasm. H+ diffusion, no gene assigned.
- hexacosanoyl-CoA (s_0816) <=> hexacosanoyl-CoA (s_0817) in the cytoplasm. hexacosanoyl-CoA transport, no gene assigned.
- mannan (s_1107) <=> mannan (s_1108) in the cytoplasm. mannan transport, no gene assigned.
- NADP(+) (s_1207) <=> NADP(+) (s_1208) in the cytoplasm. NADP(+) transport, no gene assigned.
- NADPH (s_1212) <=> NADPH (s_1213) in the cytoplasm. NADPH transport, no gene assigned.
- oxygen (s_1275) <=> oxygen (s_1276) in the cytoplasm. O2 transport, no gene assigned.
- palmitoyl-CoA (s_1302) <=> palmitoyl-CoA (s_1303) in the cytoplasm. palmitoyl-CoA transport, no gene assigned.
- squalene (s_1447) <=> squalene (s_1448) in the cytoplasm. squalene transport, no gene assigned.
- (S)-2,3-epoxysqualene (s_0038) <=> (S)-2,3-epoxysqualene (s_0037) in the cytoplasm. squalene-2,3-epoxide transport, no gene assigned.
- tetracosanoyl-CoA (s_1479) <=> tetracosanoyl-CoA (s_1480) in the cytoplasm. tetracosanoyl-CoA transport, no gene assigned.
- H2O (s_0803) <=> H2O (s_0804) in the cytoplasm. water diffusion, encoded by AQY2 or AQY1.
- long-chain base backbone (s_3726) => long-chain base backbone (s_3727) in the cytoplasm. long-chain base transport, no gene assigned. pseudo-reaction part of the SLIMEr formalism (PR #112); units in mg/gDWh
- long-chain base phosphate backbone (s_3728) => long-chain base phosphate backbone (s_3729) in the cytoplasm. long-chain base phosphate transport, no gene assigned. pseudo-reaction part of the SLIMEr formalism (PR #112); units in mg/gDWh
- ATP + H2O + Mn(2+) <=> ADP + H+ + phosphate + Mn(2+) in the cytoplasm. Manganese-transporting ATPase 1 (EC 3.6.3.-), encoded by SPF1. added after new annotation (PR #142)
- acetate (s_0362) <=> acetate (s_0363) in the cytoplasm. acetate transport, no gene assigned.
- H+ (s_0794) + O-phosphoethanolamine (s_1239) <=> H+ (s_0795) + O-phosphoethanolamine (s_1240) in the cytoplasm. O-phosphoethanolamine transport, no gene assigned.
- UMP (s_1545) <=> UMP (s_3781) in the cytoplasm. UMP transport, no gene assigned.
- glutathione (s_0750) <=> glutathione (s_3831) in the cytoplasm. glutathione transport, no gene assigned.
- UDP-D-glucose (s_1543) <=> UDP-D-glucose (s_4015) in the cytoplasm. UDP-D-glucose transport, no gene assigned.

Genes: AQY2, AQY1, SPF1

Subsystem: Transport [c, er]